Pathway: Biosynthesis of cofactors - Bacillus zhangzhouensis
KEGG pathway bzh01240
Organism: Bacillus zhangzhouensis (Prokaryotes > Bacteria > Bacilli > Bacillus)
Genes are placed on KEGG's reference pathway by orthology. The organism may not use every step.
Only part of this genome's gene assignments is listed here.
Class: Pathway map

Heme biosynthesis, bacteria, glutamyl-tRNA => coproporphyrin III => heme (module M00926, complete in this genome):
Step 1: L-Glutamyl-tRNA(Glu) => (S)-4-Amino-5-oxopentanoate. L-Glutamyl-tRNA(Glu) + NADPH + H+ <=> (S)-4-Amino-5-oxopentanoate + tRNA(Glu) + NADP+ (R04109, EC 1.2.1.70). Catalysed by glutamyl-tRNA reductase: hemA (NF868_11105).
Step 2: (S)-4-Amino-5-oxopentanoate => 5-Aminolevulinate. 5-Aminolevulinate <=> (S)-4-Amino-5-oxopentanoate (R02272, EC 5.4.3.8). Catalysed by glutamate-1-semialdehyde 2,1-aminomutase: NF868_03660, hemL (NF868_11080).
Step 3: 5-Aminolevulinate => Porphobilinogen. 2 5-Aminolevulinate <=> Porphobilinogen + 2 H2O (R00036, EC 4.2.1.24). Catalysed by porphobilinogen synthase: hemB (NF868_11085).
Step 4: Porphobilinogen => Hydroxymethylbilane. 4 Porphobilinogen + H2O <=> Hydroxymethylbilane + 4 Ammonia (R00084, EC 2.5.1.61). Catalysed by hydroxymethylbilane synthase: hemC (NF868_11095).
Step 5: Hydroxymethylbilane => Uroporphyrinogen III. Hydroxymethylbilane <=> Uroporphyrinogen III + H2O (R03165, EC 4.2.1.75). Catalysed by uroporphyrinogen-III synthase: NF868_08110, NF868_11090.
Step 6: Uroporphyrinogen III => Coproporphyrinogen III. Uroporphyrinogen III <=> Coproporphyrinogen III + 4 CO2 (R03197, EC 4.1.1.37). Catalysed by uroporphyrinogen decarboxylase: hemE (NF868_04395).
Step 7: Coproporphyrinogen III => Coproporphyrin III. Coproporphyrinogen III + 3 Oxygen <=> Coproporphyrin III + 3 Hydrogen peroxide (R04178, EC 1.3.3.15). Catalysed by protoporphyrinogen/coproporphyrinogen III oxidase: hemY (NF868_04405).
Step 8: Coproporphyrin III => Fe-coproporphyrin III. Fe-coproporphyrin III + 2 H+ <=> Coproporphyrin III + Fe2+ (R11329, EC 4.99.1.9). Catalysed by protoporphyrin/coproporphyrin ferrochelatase: hemH (NF868_04400).
Step 9: Fe-coproporphyrin III => Heme. Fe-coproporphyrin III + 2 Hydrogen peroxide <=> Heme + 2 CO2 + 4 H2O (R11522, EC 1.3.98.5). Catalysed by hydrogen peroxide-dependent heme synthase: NF868_15770.

Siroheme biosynthesis, glutamyl-tRNA => siroheme (module M00846, complete in this genome):
Step 1: L-Glutamyl-tRNA(Glu) => (S)-4-Amino-5-oxopentanoate. Reaction R04109 (hemA), as in step 1 of module M00926.
Step 2: (S)-4-Amino-5-oxopentanoate => 5-Aminolevulinate. Reaction R02272 (NF868_03660, hemL), as in step 2 of module M00926.
Step 3: 5-Aminolevulinate => Porphobilinogen. Reaction R00036 (hemB), as in step 3 of module M00926.
Step 4: Porphobilinogen => Hydroxymethylbilane. Reaction R00084 (hemC), as in step 4 of module M00926.
Step 5: Hydroxymethylbilane => Uroporphyrinogen III. Reaction R03165 (NF868_08110, NF868_11090), as in step 5 of module M00926.
Step 6: Uroporphyrinogen III => Precorrin 2. 2 S-Adenosyl-L-methionine + Uroporphyrinogen III <=> 2 S-Adenosyl-L-homocysteine + Precorrin 2 (R03194, EC 2.1.1.107). Catalysed by uroporphyrin-III C-methyltransferase: cobA (NF868_06825).
Step 7: Precorrin 2 => Sirohydrochlorin. Precorrin 2 + NAD+ <=> Sirohydrochlorin + NADH + H+ (R03947, EC 1.3.1.76). Catalysed by precorrin-2 dehydrogenase: NF868_06835.
Step 8: Sirohydrochlorin => Siroheme. Siroheme + 2 H+ <=> Fe2+ + Sirohydrochlorin (R02864, EC 4.99.1.4). Catalysed by sirohydrochlorin ferrochelatase: NF868_06830.

Tetrahydrofolate biosynthesis, GTP => THF (module M00126, complete in this genome):
Step 1: GTP => Formamidopyrimidine nucleoside triphosphate. GTP + H2O <=> Formamidopyrimidine nucleoside triphosphate (R00428, EC 3.5.4.16). Catalysed by GTP cyclohydrolase IA: folE (NF868_09085); GTP cyclohydrolase IB: folE2 (NF868_03110).
Step 2: Formamidopyrimidine nucleoside triphosphate => 2,5-Diaminopyrimidine nucleoside triphosphate. Formamidopyrimidine nucleoside triphosphate + H2O <=> 2,5-Diaminopyrimidine nucleoside triphosphate + Formate (R05046, EC 3.5.4.16). Catalysed by GTP cyclohydrolase IA: folE; GTP cyclohydrolase IB: folE2.
Step 3: 2,5-Diaminopyrimidine nucleoside triphosphate <=> 2,5-Diamino-6-(5'-triphosphoryl-3',4'-trihydroxy-2'-oxopentyl)-amino-4-oxopyrimidine (R05048, EC 3.5.4.16). Catalysed by GTP cyclohydrolase IA: folE; GTP cyclohydrolase IB: folE2.
Step 4: 2,5-Diamino-6-(5'-triphosphoryl-3',4'-trihydroxy-2'-oxopentyl)-amino-4-oxopyrimidine => 7,8-Dihydroneopterin 3'-triphosphate. 7,8-Dihydroneopterin 3'-triphosphate + H2O <=> 2,5-Diamino-6-(5'-triphosphoryl-3',4'-trihydroxy-2'-oxopentyl)-amino-4-oxopyrimidine (R04639, EC 3.5.4.16). Catalysed by GTP cyclohydrolase IA: folE; GTP cyclohydrolase IB: folE2.
Step 5: 7,8-Dihydroneopterin 3'-triphosphate => Dihydroneopterin phosphate. Reaction R04638.
Step 6: Dihydroneopterin phosphate => 7,8-Dihydroneopterin. Reaction R04621.
Alternative to steps 5-6: 7,8-Dihydroneopterin 3'-triphosphate => 7,8-Dihydroneopterin. 7,8-Dihydroneopterin 3'-triphosphate + 3 H2O <=> 7,8-Dihydroneopterin + 3 Orthophosphate (R04620, EC 3.1.3.1). Catalysed by alkaline phosphatase: NF868_04085.
Step 7: 7,8-Dihydroneopterin => 6-(Hydroxymethyl)-7,8-dihydropterin. 7,8-Dihydroneopterin <=> Glycolaldehyde + 6-(Hydroxymethyl)-7,8-dihydropterin (R03504, EC 4.1.2.25). Catalysed by 7,8-dihydroneopterin aldolase/epimerase/oxygenase: folB (NF868_00475).
Step 8: 6-(Hydroxymethyl)-7,8-dihydropterin => 6-Hydroxymethyl-7,8-dihydropterin diphosphate. ATP + 6-(Hydroxymethyl)-7,8-dihydropterin <=> AMP + 6-Hydroxymethyl-7,8-dihydropterin diphosphate (R03503, EC 2.7.6.3). Catalysed by 2-amino-4-hydroxy-6-hydroxymethyldihydropteridine diphosphokinase: folK (NF868_00480).
Step 9: From the product of step 7: 6-(Hydroxymethyl)-7,8-dihydropterin => Dihydropteroate. 6-(Hydroxymethyl)-7,8-dihydropterin + 4-Aminobenzoate <=> Dihydropteroate + H2O (R03066, EC 2.5.1.15). Catalysed by dihydropteroate synthase: folP (NF868_00470).
Step 10: From the product of step 8: 6-Hydroxymethyl-7,8-dihydropterin diphosphate => Dihydropteroate. 6-Hydroxymethyl-7,8-dihydropterin diphosphate + 4-Aminobenzoate <=> Diphosphate + Dihydropteroate (R03067, EC 2.5.1.15). Catalysed by dihydropteroate synthase: folP.
Step 11: Dihydropteroate => Dihydrofolate. ATP + Dihydropteroate + L-Glutamate <=> ADP + Orthophosphate + Dihydrofolate (R02237, EC 6.3.2.12, 6.3.2.17). Catalysed by dihydrofolate synthase / folylpolyglutamate synthase: NF868_11055.
Step 12: Dihydrofolate <=> Tetrahydrofolate. Tetrahydrofolate + NAD+ <=> Dihydrofolate + NADH + H+ (R00936, EC 1.5.1.3). Catalysed by dihydrofolate reductase: NF868_08625. Alternatively: Tetrahydrofolate + NADP+ <=> Dihydrofolate + NADPH + H+ (R00939, EC 1.5.1.3). Catalysed by dihydrofolate reductase: NF868_08625.

Pyrimidine ribonucleotide biosynthesis, UMP => UDP/UTP,CDP/CTP (module M00052, complete in this genome):
Step 1: UMP <=> UDP. ATP + UMP <=> ADP + UDP (R00158, EC 2.7.4.22). Catalysed by uridylate kinase: pyrH (NF868_07275).
Step 2: UDP <=> UTP. ATP + UDP <=> ADP + UTP (R00156, EC 2.7.4.6). Catalysed by nucleoside-diphosphate kinase: ndk (NF868_09060).
Step 3: UTP => CTP. ATP + UTP + Ammonia <=> ADP + Orthophosphate + CTP (R00571, EC 6.3.4.2). Catalysed by CTP synthase: NF868_15625. Alternatively: ATP + UTP + L-Glutamine + H2O <=> ADP + Orthophosphate + CTP + L-Glutamate (R00573, EC 6.3.4.2). Catalysed by CTP synthase: NF868_15625.
Step 4: CTP <=> CDP. ATP + CDP <=> ADP + CTP (R00570, EC 2.7.4.6). Catalysed by nucleoside-diphosphate kinase: ndk.

NAD biosynthesis, aspartate => quinolinate => NAD (module M00115, complete in this genome):
Step 1: L-Aspartate => Iminoaspartate. L-Aspartate + Oxygen <=> Iminoaspartate + Hydrogen peroxide (R00481, EC 1.4.3.16). Catalysed by L-aspartate oxidase: nadB (NF868_10950).
Step 2: Iminoaspartate => Quinolinate. Quinolinate + 2 H2O + Orthophosphate <=> Iminoaspartate + Glycerone phosphate (R04292, EC 2.5.1.72). Catalysed by quinolinate synthase: nadA (NF868_10940).
Step 3: Quinolinate => Nicotinate D-ribonucleotide. Nicotinate D-ribonucleotide + Diphosphate + CO2 <=> Quinolinate + 5-Phospho-alpha-D-ribose 1-diphosphate (R03348, EC 2.4.2.19). Catalysed by nicotinate-nucleotide pyrophosphorylase (carboxylating): nadC (NF868_10945).
Step 4: Nicotinate D-ribonucleotide => Deamino-NAD+. ATP + Nicotinate D-ribonucleotide <=> Diphosphate + Deamino-NAD+ (R03005, EC 2.7.7.18). Catalysed by nicotinate-nucleotide adenylyltransferase: NF868_10495.
Step 5: Deamino-NAD+ => NAD+. ATP + Deamino-NAD+ + Ammonia <=> AMP + Diphosphate + NAD+ (R00189, EC 6.3.1.5). Catalysed by NAD+ synthase: nadE (NF868_01610).

Pantothenate biosynthesis, valine/L-aspartate => pantothenate (module M00119, complete in this genome):
Step 1: L-Valine <=> 3-Methyl-2-oxobutanoic acid. L-Valine + 2-Oxoglutarate <=> 3-Methyl-2-oxobutanoic acid + L-Glutamate (R01214, EC 2.6.1.42). Catalysed by branched-chain amino acid aminotransferase: ilvE (NF868_11185), NF868_16130.
Step 2: 3-Methyl-2-oxobutanoic acid => 2-Dehydropantoate. 5,10-Methylenetetrahydrofolate + 3-Methyl-2-oxobutanoic acid + H2O <=> Tetrahydrofolate + 2-Dehydropantoate (R01226, EC 2.1.2.11). Catalysed by 3-methyl-2-oxobutanoate hydroxymethyltransferase: panB (NF868_08910).
Step 3: 2-Dehydropantoate => (R)-Pantoate. (R)-Pantoate + NADP+ <=> 2-Dehydropantoate + NADPH + H+ (R02472, EC 1.1.1.169). Catalysed by 2-dehydropantoate 2-reductase: NF868_06540.
Step 4: New starting compound: L-Aspartate => beta-Alanine. L-Aspartate <=> beta-Alanine + CO2 (R00489, EC 4.1.1.11). Catalysed by aspartate 1-decarboxylase: panD (NF868_08900).
Step 5: (R)-Pantoate + beta-Alanine => Pantothenate. ATP + (R)-Pantoate + beta-Alanine <=> AMP + Diphosphate + Pantothenate (R02473, EC 6.3.2.1). Catalysed by pantoate--beta-alanine ligase: panC (NF868_08905).

Coenzyme A biosynthesis, pantothenate => CoA (module M00120, complete in this genome):
Step 1: Pantothenate => D-4'-Phosphopantothenate. ATP + Pantothenate <=> ADP + D-4'-Phosphopantothenate (R03018, EC 2.7.1.33). Catalysed by type I pantothenate kinase: coaA (NF868_09545); type III pantothenate kinase: NF868_00435.
Step 2: D-4'-Phosphopantothenate => (R)-4'-Phosphopantothenoyl-L-cysteine. CTP + D-4'-Phosphopantothenate + L-Cysteine <=> CMP + Diphosphate + (R)-4'-Phosphopantothenoyl-L-cysteine (R04231, EC 6.3.2.5). Catalysed by phosphopantothenoylcysteine decarboxylase / phosphopantothenate---cysteine ligase: coaBC (NF868_06870).
Step 3: (R)-4'-Phosphopantothenoyl-L-cysteine => Pantetheine 4'-phosphate. (R)-4'-Phosphopantothenoyl-L-cysteine <=> Pantetheine 4'-phosphate + CO2 (R03269, EC 4.1.1.36). Catalysed by phosphopantothenoylcysteine decarboxylase / phosphopantothenate---cysteine ligase: coaBC.
Step 4: Pantetheine 4'-phosphate => Dephospho-CoA. ATP + Pantetheine 4'-phosphate <=> Diphosphate + Dephospho-CoA (R03035, EC 2.7.7.3). Catalysed by pantetheine-phosphate adenylyltransferase: coaD (NF868_06495).
Step 5: Dephospho-CoA => CoA. ATP + Dephospho-CoA <=> ADP + CoA (R00130, EC 2.7.1.24). Catalysed by dephospho-CoA kinase: coaE (NF868_11925).

Molybdenum cofactor biosynthesis, GTP => molybdenum cofactor (module M00880, complete in this genome):
Step 1: GTP => (8S)-3',8-Cyclo-7,8-dihydroguanosine 5'-triphosphate. GTP + S-Adenosyl-L-methionine + Reduced acceptor <=> (8S)-3',8-Cyclo-7,8-dihydroguanosine 5'-triphosphate + 5'-Deoxyadenosine + L-Methionine + Acceptor (R09394, EC 4.1.99.22). Catalysed by GTP 3',8-cyclase: moaA (NF868_15405).
Step 2: (8S)-3',8-Cyclo-7,8-dihydroguanosine 5'-triphosphate => Precursor Z. (8S)-3',8-Cyclo-7,8-dihydroguanosine 5'-triphosphate + H2O <=> Precursor Z + Diphosphate (R11372, EC 4.6.1.17). Catalysed by cyclic pyranopterin monophosphate synthase: moaC (NF868_02600).
Step 3: Precursor Z => Molybdopterin. Precursor Z + 2 Thiocarboxy-[sulfur-carrier protein] <=> Molybdopterin + 2 Sulfur-carrier protein (R09395, EC 2.8.1.12). Catalysed by molybdopterin synthase catalytic subunit: NF868_06160.
Step 4: Molybdopterin => Adenylated molybdopterin. ATP + Molybdopterin <=> Diphosphate + Adenylated molybdopterin (R09726, EC 2.7.7.75). Catalysed by molybdopterin adenylyltransferase: NF868_12075.
Step 5: Adenylated molybdopterin => Molybdoenzyme molybdenum cofactor. Adenylated molybdopterin + Molybdate <=> Molybdoenzyme molybdenum cofactor + AMP + H2O (R09735, EC 2.10.1.1). Catalysed by molybdopterin molybdotransferase: NF868_06150.

Adenine ribonucleotide biosynthesis, IMP => ADP,ATP (module M00049, complete in this genome):
Step 1: IMP => N6-(1,2-Dicarboxyethyl)-AMP. GTP + IMP + L-Aspartate <=> GDP + Orthophosphate + N6-(1,2-Dicarboxyethyl)-AMP (R01135, EC 6.3.4.4). Catalysed by adenylosuccinate synthase: NF868_16810.
Step 2: N6-(1,2-Dicarboxyethyl)-AMP => AMP. N6-(1,2-Dicarboxyethyl)-AMP <=> Fumarate + AMP (R01083, EC 4.3.2.2). Catalysed by adenylosuccinate lyase: purB (NF868_02790).
Step 3: AMP => ADP. ATP + AMP <=> 2 ADP (R00127, EC 2.7.4.3). Catalysed by adenylate kinase: NF868_00845.
Step 4: ADP => ATP. ATP + NDP <=> ADP + Nucleoside triphosphate (R00331, EC 2.7.4.6). Catalysed by nucleoside-diphosphate kinase: ndk.

C1-unit interconversion, prokaryotes (module M00140, complete in this genome):
Step 1: Tetrahydrofolate => 5,10-Methylenetetrahydrofolate. 5,10-Methylenetetrahydrofolate + Glycine + H2O <=> Tetrahydrofolate + L-Serine (R00945, EC 2.1.2.1). Catalysed by glycine hydroxymethyltransferase: NF868_15510.
Step 2: 5,10-Methylenetetrahydrofolate <=> 5,10-Methenyltetrahydrofolate. 5,10-Methylenetetrahydrofolate + NADP+ <=> 5,10-Methenyltetrahydrofolate + NADPH (R01220, EC 1.5.1.5). Catalysed by methylenetetrahydrofolate dehydrogenase (NADP+) / methenyltetrahydrofolate cyclohydrolase: folD (NF868_09825).
Step 3: 5,10-Methenyltetrahydrofolate <=> 10-Formyltetrahydrofolate. 5,10-Methenyltetrahydrofolate + H2O <=> 10-Formyltetrahydrofolate + H+ (R01655, EC 3.5.4.9). Catalysed by methylenetetrahydrofolate dehydrogenase (NADP+) / methenyltetrahydrofolate cyclohydrolase: folD.
Step 4: 10-Formyltetrahydrofolate => Tetrahydrofolate. Tetrahydrofolate + Formate + ATP <=> ADP + Orthophosphate + 10-Formyltetrahydrofolate (R00943, EC 6.3.4.3). Catalysed by formate--tetrahydrofolate ligase: NF868_08675.

Lipoic acid biosynthesis, animals and bacteria, octanoyl-ACP => dihydrolipoyl-H => dihydrolipoyl-E2 (module M00883, complete in this genome):
Step 1: Octanoyl-[acp] => [Glycine cleavage system H]-N6-octanoyl-L-lysine. Octanoyl-[acp] + Glycine cleavage system H <=> [Glycine cleavage system H]-N6-octanoyl-L-lysine + Acyl-carrier protein (R12428, EC 2.3.1.181). Catalysed by lipoyl(octanoyl) transferase: NF868_09935.
Step 2: [Glycine cleavage system H]-N6-octanoyl-L-lysine => Dihydrolipoylprotein. [Glycine cleavage system H]-N6-octanoyl-L-lysine + [Fe-S] cluster scaffold protein carrying a [4Fe-4S]2+ cluster + 2 S-Adenosyl-L-methionine + 2 Reduced [2Fe-2S] ferredoxin + 8 H+ <=> Dihydrolipoylprotein + [Fe-S] cluster scaffold protein + 2 Hydrogen sulfide + 4 Fe2+ + 2 L-Methionine + 2 5'-Deoxyadenosine + 2 Oxidized [2Fe-2S] ferredoxin (R12424, EC 2.8.1.8). Catalysed by lipoyl synthase: lipA (NF868_13695).
Step 3: Dihydrolipoylprotein => Enzyme N6-(dihydrolipoyl)lysine. Dihydrolipoylprotein + Lipoyl-carrier protein E2 <=> Glycine cleavage system H + Enzyme N6-(dihydrolipoyl)lysine (R12432, EC 2.3.1.204). Catalysed by lipoyl-[GcvH]:protein N-lipoyltransferase: NF868_15760.

Heme biosynthesis, plants and bacteria, glutamate => heme (module M00121, partly present):
Step 1: L-Glutamate => L-Glutamyl-tRNA(Glu). tRNA(Glu) + L-Glutamate + ATP <=> L-Glutamyl-tRNA(Glu) + Diphosphate + AMP (R05578, EC 6.1.1.24). Catalysed by nondiscriminating glutamyl-tRNA synthetase: gltX (NF868_00620).
Step 2: L-Glutamyl-tRNA(Glu) => (S)-4-Amino-5-oxopentanoate. Reaction R04109 (hemA), as in step 1 of module M00926.
Step 3: (S)-4-Amino-5-oxopentanoate => 5-Aminolevulinate. Reaction R02272 (NF868_03660, hemL), as in step 2 of module M00926.
Step 4: 5-Aminolevulinate => Porphobilinogen. Reaction R00036 (hemB), as in step 3 of module M00926.
Step 5: Porphobilinogen => Hydroxymethylbilane. Reaction R00084 (hemC), as in step 4 of module M00926.
Step 6: Hydroxymethylbilane => Uroporphyrinogen III. Reaction R03165 (NF868_08110, NF868_11090), as in step 5 of module M00926.
Step 7: Uroporphyrinogen III => Coproporphyrinogen III. Reaction R03197 (hemE), as in step 6 of module M00926.
Step 8: Coproporphyrinogen III => Protoporphyrinogen IX. Coproporphyrinogen III + 2 S-Adenosyl-L-methionine <=> Protoporphyrinogen IX + 2 CO2 + 2 L-Methionine + 2 5'-Deoxyadenosine (R06895, EC 1.3.98.3). Catalysed by oxygen-independent coproporphyrinogen III oxidase: NF868_04250, hemW (NF868_10420).
Step 9: Protoporphyrinogen IX => Protoporphyrin. Protoporphyrinogen IX + 3 Oxygen <=> Protoporphyrin + 3 Hydrogen peroxide (R03222, EC 1.3.3.4). Catalysed by protoporphyrinogen/coproporphyrinogen III oxidase: hemY.
Step 10: Protoporphyrin => Heme. Protoporphyrin + Fe2+ <=> Heme + 2 H+ (R00310, EC 4.98.1.1). Catalysed by protoporphyrin/coproporphyrin ferrochelatase: hemH.

Riboflavin biosynthesis, plants and bacteria, GTP => riboflavin/FMN/FAD (module M00125, partly present):
Step 1: GTP => 2,5-Diamino-6-(5-phospho-D-ribosylamino)pyrimidin-4(3H)-one. GTP + 4 H2O <=> Formate + 2,5-Diamino-6-(5-phospho-D-ribosylamino)pyrimidin-4(3H)-one + 2 Orthophosphate (R00425, EC 3.5.4.25). Catalysed by GTP cyclohydrolase II: NF868_03155, NF868_16255.
Step 2: 2,5-Diamino-6-(5-phospho-D-ribosylamino)pyrimidin-4(3H)-one => 5-Amino-6-(5'-phosphoribosylamino)uracil. 2,5-Diamino-6-(5-phospho-D-ribosylamino)pyrimidin-4(3H)-one + H2O <=> 5-Amino-6-(5'-phosphoribosylamino)uracil + Ammonia (R03459, EC 3.5.4.26). Catalysed by diaminohydroxyphosphoribosylaminopyrimidine deaminase / 5-amino-6-(5-phosphoribosylamino)uracil reductase: ribD (NF868_03170), ribD (NF868_16260).
Step 3: 5-Amino-6-(5'-phosphoribosylamino)uracil => 5-Amino-6-(5'-phospho-D-ribitylamino)uracil. 5-Amino-6-(5'-phospho-D-ribitylamino)uracil + NADP+ <=> 5-Amino-6-(5'-phosphoribosylamino)uracil + NADPH + H+ (R03458, EC 1.1.1.193). Catalysed by diaminohydroxyphosphoribosylaminopyrimidine deaminase / 5-amino-6-(5-phosphoribosylamino)uracil reductase: ribD.
Step 4: 5-Amino-6-(5'-phospho-D-ribitylamino)uracil => 5-Amino-6-(1-D-ribitylamino)uracil. 5-Amino-6-(5'-phospho-D-ribitylamino)uracil + H2O <=> 5-Amino-6-(1-D-ribitylamino)uracil + Orthophosphate (R07280, EC 3.1.3.104). Catalysed by 5-amino-6-(5-phospho-D-ribitylamino)uracil phosphatase: NF868_01955, NF868_04950, NF868_15175.
Step 5: New starting compound: D-Ribulose 5-phosphate => L-3,4-Dihydroxybutan-2-one 4-phosphate. Reaction R07281.
Step 6: 5-Amino-6-(1-D-ribitylamino)uracil + L-3,4-Dihydroxybutan-2-one 4-phosphate => 6,7-Dimethyl-8-(D-ribityl)lumazine. 5-Amino-6-(1-D-ribitylamino)uracil + L-3,4-Dihydroxybutan-2-one 4-phosphate <=> 6,7-Dimethyl-8-(D-ribityl)lumazine + 2 H2O + Orthophosphate (R04457, EC 2.5.1.78). Catalysed by 6,7-dimethyl-8-ribityllumazine synthase: ribE (NF868_09335).
Step 7: 6,7-Dimethyl-8-(D-ribityl)lumazine => Riboflavin. 2 6,7-Dimethyl-8-(D-ribityl)lumazine <=> Riboflavin + 5-Amino-6-(1-D-ribitylamino)uracil (R00066, EC 2.5.1.9). Catalysed by riboflavin synthase: ribE (NF868_09345).
Step 8: Riboflavin => FMN. ATP + Riboflavin <=> ADP + FMN (R00549, EC 2.7.1.26). Catalysed by riboflavin kinase / FMN adenylyltransferase: ribF (NF868_07370).
Step 9: FMN => FAD. ATP + FMN <=> Diphosphate + FAD (R00161, EC 2.7.7.2). Catalysed by riboflavin kinase / FMN adenylyltransferase: ribF.

Menaquinone biosynthesis, chorismate (+ polyprenyl-PP) => menaquinol (module M00116, partly present):
Step 1: Chorismate <=> Isochorismate. Reaction R01717.
Step 2: Isochorismate => 2-Succinyl-5-enolpyruvyl-6-hydroxy-3-cyclohexene-1-carboxylate. Isochorismate + 2-Oxoglutarate <=> 2-Succinyl-5-enolpyruvyl-6-hydroxy-3-cyclohexene-1-carboxylate + CO2 (R08165, EC 2.2.1.9). Catalysed by 2-succinyl-5-enolpyruvyl-6-hydroxy-3-cyclohexene-1-carboxylate synthase: menD (NF868_12780).
Step 3: 2-Succinyl-5-enolpyruvyl-6-hydroxy-3-cyclohexene-1-carboxylate => (1R,6R)-6-Hydroxy-2-succinylcyclohexa-2,4-diene-1-carboxylate. 2-Succinyl-5-enolpyruvyl-6-hydroxy-3-cyclohexene-1-carboxylate <=> (1R,6R)-6-Hydroxy-2-succinylcyclohexa-2,4-diene-1-carboxylate + Pyruvate (R08166, EC 4.2.99.20). Catalysed by 2-succinyl-6-hydroxy-2,4-cyclohexadiene-1-carboxylate synthase: menH (NF868_12775).
Step 4: (1R,6R)-6-Hydroxy-2-succinylcyclohexa-2,4-diene-1-carboxylate => 2-Succinylbenzoate. 2-Succinylbenzoate + H2O <=> (1R,6R)-6-Hydroxy-2-succinylcyclohexa-2,4-diene-1-carboxylate (R04031, EC 4.2.1.113). Catalysed by o-succinylbenzoate synthase: menC (NF868_12760).
Step 5: 2-Succinylbenzoate => 2-Succinylbenzoyl-CoA. ATP + 2-Succinylbenzoate + CoA <=> AMP + Diphosphate + 2-Succinylbenzoyl-CoA (R04030, EC 6.2.1.26). Catalysed by o-succinylbenzoate---CoA ligase: NF868_12765.
Step 6: 2-Succinylbenzoyl-CoA => 1,4-Dihydroxy-2-naphthoyl-CoA. 2-Succinylbenzoyl-CoA <=> 1,4-Dihydroxy-2-naphthoyl-CoA + H2O (R07263, EC 4.1.3.36). Catalysed by naphthoate synthase: menB (NF868_12770).
Step 7: 1,4-Dihydroxy-2-naphthoyl-CoA => 1,4-Dihydroxy-2-naphthoate. 1,4-Dihydroxy-2-naphthoyl-CoA + H2O <=> 1,4-Dihydroxy-2-naphthoate + CoA (R07262, EC 3.1.2.28). Catalysed by 1,4-dihydroxy-2-naphthoyl-CoA hydrolase: NF868_13430.
Step 8: 1,4-Dihydroxy-2-naphthoate + all-trans-Polyprenyl diphosphate => Demethylmenaquinol. all-trans-Polyprenyl diphosphate + 1,4-Dihydroxy-2-naphthoate <=> Demethylmenaquinol + Diphosphate + CO2 (R10757, EC 2.5.1.74). Catalysed by 1,4-dihydroxy-2-naphthoate polyprenyltransferase: NF868_12790.
Step 9: Demethylmenaquinol => Menaquinol. Demethylmenaquinol + S-Adenosyl-L-methionine <=> Menaquinol + S-Adenosyl-L-homocysteine (R09736, EC 2.1.1.163). Catalysed by demethylmenaquinone methyltransferase / 2-methoxy-6-polyprenyl-1,4-benzoquinol methylase: NF868_09070.

Pimeloyl-ACP biosynthesis, BioC-BioH pathway, malonyl-ACP => pimeloyl-ACP (module M00572, partly present):
Step 1: Malonyl-[acyl-carrier protein] => Malonyl-[acp] methyl ester. Reaction R09543.
Step 2: Malonyl-[acp] methyl ester => 3-Ketoglutaryl-[acp] methyl ester. Malonyl-[acp] methyl ester + Malonyl-[acyl-carrier protein] <=> 3-Ketoglutaryl-[acp] methyl ester + CO2 + Acyl-carrier protein (R10115, EC 2.3.1.179). Catalysed by 3-oxoacyl-[acyl-carrier-protein] synthase II: fabF (NF868_05045).
Step 3: 3-Ketoglutaryl-[acp] methyl ester => 3-Hydroxyglutaryl-[acp] methyl ester. 3-Ketoglutaryl-[acp] methyl ester + NADPH + H+ <=> 3-Hydroxyglutaryl-[acp] methyl ester + NADP+ (R10116, EC 1.1.1.100). Catalysed by 3-oxoacyl-[acyl-carrier protein] reductase: NF868_05955, fabG (NF868_06975), NF868_07480, NF868_12060.
Step 4: 3-Hydroxyglutaryl-[acp] methyl ester => Enoylglutaryl-[acp] methyl ester. 3-Hydroxyglutaryl-[acp] methyl ester <=> Enoylglutaryl-[acp] methyl ester + H2O (R10117, EC 4.2.1.59). Catalysed by 3-hydroxyacyl-[acyl-carrier-protein] dehydratase: fabZ (NF868_15300).
Step 5: Enoylglutaryl-[acp] methyl ester => Glutaryl-[acp] methyl ester. Enoylglutaryl-[acp] methyl ester + NADPH + H+ <=> Glutaryl-[acp] methyl ester + NADP+ (R10118, EC 1.3.1.10). Catalysed by enoyl-[acyl-carrier protein] reductase I: fabI (NF868_05255).
Step 6: Glutaryl-[acp] methyl ester => 3-Ketopimeloyl-[acp] methyl ester. Glutaryl-[acp] methyl ester + Malonyl-[acyl-carrier protein] <=> 3-Ketopimeloyl-[acp] methyl ester + CO2 + Acyl-carrier protein (R10119, EC 2.3.1.179). Catalysed by 3-oxoacyl-[acyl-carrier-protein] synthase II: fabF.
Step 7: 3-Ketopimeloyl-[acp] methyl ester => 3-Hydroxypimeloyl-[acp] methyl ester. 3-Ketopimeloyl-[acp] methyl ester + NADPH + H+ <=> 3-Hydroxypimeloyl-[acp] methyl ester + NADP+ (R10120, EC 1.1.1.100). Catalysed by 3-oxoacyl-[acyl-carrier protein] reductase: NF868_05955, fabG, NF868_07480, NF868_12060.
Step 8: 3-Hydroxypimeloyl-[acp] methyl ester => Enoylpimeloyl-[acp] methyl ester. 3-Hydroxypimeloyl-[acp] methyl ester <=> Enoylpimeloyl-[acp] methyl ester + H2O (R10121, EC 4.2.1.59). Catalysed by 3-hydroxyacyl-[acyl-carrier-protein] dehydratase: fabZ.
Step 9: Enoylpimeloyl-[acp] methyl ester => Pimeloyl-[acyl-carrier protein] methyl ester. Enoylpimeloyl-[acp] methyl ester + NADPH + H+ <=> Pimeloyl-[acyl-carrier protein] methyl ester + NADP+ (R10122, EC 1.3.1.10). Catalysed by enoyl-[acyl-carrier protein] reductase I: fabI.
Step 10: Pimeloyl-[acyl-carrier protein] methyl ester => Pimeloyl-[acyl-carrier protein]. Reaction R09725.

Thiamine biosynthesis, prokaryotes, AIR (+ DXP/glycine) => TMP/TPP (module M00895, partly present):
Step 1: Sulfur-carrier protein => Adenylyl-[sulfur-carrier protein]. Sulfur-carrier protein + ATP <=> Adenylyl-[sulfur-carrier protein] + Diphosphate (R07459, EC 2.7.7.73). Catalysed by sulfur carrier protein ThiS adenylyltransferase: NF868_05245.
Step 2: Adenylyl-[sulfur-carrier protein] => Thiocarboxy-[sulfur-carrier protein]. [Enzyme]-S-sulfanylcysteine + Adenylyl-[sulfur-carrier protein] + Reduced acceptor <=> AMP + Thiocarboxy-[sulfur-carrier protein] + [Enzyme]-cysteine + Acceptor (R07461, EC 2.8.1.4). Catalysed by tRNA uracil 4-sulfurtransferase: thiI (NF868_12205).
Step 3: New starting compound: Glycine => Iminoglycine. Glycine + Oxygen <=> Iminoglycine + Hydrogen peroxide (R07463, EC 1.4.3.19). Catalysed by glycine oxidase: thiO (NF868_05230).
Step 4: 1-Deoxy-D-xylulose 5-phosphate + Iminoglycine + Thiocarboxy-[sulfur-carrier protein] => 2-[(2R,5Z)-2-Carboxy-4-methylthiazol-5(2H)-ylidene]ethyl phosphate. 1-Deoxy-D-xylulose 5-phosphate + Iminoglycine + Thiocarboxy-[sulfur-carrier protein] <=> 2-[(2R,5Z)-2-Carboxy-4-methylthiazol-5(2H)-ylidene]ethyl phosphate + Sulfur-carrier protein + 2 H2O (R10247, EC 2.8.1.10). Catalysed by thiazole synthase: NF868_05240.
Step 5: 2-[(2R,5Z)-2-Carboxy-4-methylthiazol-5(2H)-ylidene]ethyl phosphate <=> 2-(2-Carboxy-4-methylthiazol-5-yl)ethyl phosphate (R09977, EC 5.3.99.10). Catalysed by thiazole tautomerase (transcriptional regulator TenI): tenI (NF868_05225).
Step 6: New starting compound: Aminoimidazole ribotide => 4-Amino-2-methyl-5-(phosphooxymethyl)pyrimidine. Reaction R03472.
Step 7: 4-Amino-2-methyl-5-(phosphooxymethyl)pyrimidine => 4-Amino-5-hydroxymethyl-2-methylpyrimidine diphosphate. ATP + 4-Amino-2-methyl-5-(phosphooxymethyl)pyrimidine <=> ADP + 4-Amino-5-hydroxymethyl-2-methylpyrimidine diphosphate (R04509, EC 2.7.4.7). Catalysed by hydroxymethylpyrimidine/phosphomethylpyrimidine kinase: thiD (NF868_05250).
Step 8: 4-Amino-5-hydroxymethyl-2-methylpyrimidine diphosphate + 2-(2-Carboxy-4-methylthiazol-5-yl)ethyl phosphate => Thiamin monophosphate. 4-Amino-5-hydroxymethyl-2-methylpyrimidine diphosphate + 2-(2-Carboxy-4-methylthiazol-5-yl)ethyl phosphate <=> Thiamin monophosphate + Diphosphate + CO2 (R10712, EC 2.5.1.3). Catalysed by thiamine-phosphate pyrophosphorylase: thiE (NF868_16060).
Step 9: Thiamin monophosphate => Thiamin diphosphate. ATP + Thiamin monophosphate <=> ADP + Thiamin diphosphate (R00617, EC 2.7.4.16). Catalysed by thiamine-monophosphate kinase: thiL (NF868_02560).

De novo pyrimidine biosynthesis, glutamine (+ PRPP) => UMP (module M00051, partly present):
Step 1: L-Glutamine => Carbamoyl phosphate. 2 ATP + L-Glutamine + HCO3- + H2O <=> 2 ADP + Orthophosphate + L-Glutamate + Carbamoyl phosphate (R00575, EC 6.3.5.5). Catalysed by carbamoyl-phosphate synthase large subunit: NF868_04990, carB (NF868_06775); carbamoyl-phosphate synthase small subunit: NF868_04985, NF868_06770.
Step 2: Carbamoyl phosphate => N-Carbamoyl-L-aspartate. Carbamoyl phosphate + L-Aspartate <=> Orthophosphate + N-Carbamoyl-L-aspartate (R01397, EC 2.1.3.2). Catalysed by aspartate carbamoyltransferase catalytic subunit: NF868_06760.
Step 3: N-Carbamoyl-L-aspartate => (S)-Dihydroorotate. (S)-Dihydroorotate + H2O <=> N-Carbamoyl-L-aspartate (R01993, EC 3.5.2.3). Catalysed by dihydroorotase: NF868_06765.
Step 4: (S)-Dihydroorotate => Orotate. (S)-Dihydroorotate + NAD+ <=> Orotate + H+ + NADH (R01869, EC 1.3.1.14). Catalysed by dihydroorotate dehydrogenase (NAD+) catalytic subunit: NF868_06785.
Step 5: Orotate + 5-Phospho-alpha-D-ribose 1-diphosphate => Orotidine 5'-phosphate. Orotidine 5'-phosphate + Diphosphate <=> Orotate + 5-Phospho-alpha-D-ribose 1-diphosphate (R01870, EC 2.4.2.10). Catalysed by orotate phosphoribosyltransferase: pyrE (NF868_06795).
Step 6: Orotidine 5'-phosphate => UMP. Orotidine 5'-phosphate <=> UMP + CO2 (R00965, EC 4.1.1.23). Catalysed by orotidine-5'-phosphate decarboxylase: pyrF (NF868_06790).

Further reactions:
2-Methoxy-6-all-trans-polyprenyl-1,4-benzoquinol => 5-Methoxy-2-methyl-3-(all-trans-polyprenyl)benzene-1,4-diol. S-Adenosyl-L-methionine + 2-Methoxy-6-all-trans-polyprenyl-1,4-benzoquinol <=> S-Adenosyl-L-homocysteine + 5-Methoxy-2-methyl-3-(all-trans-polyprenyl)benzene-1,4-diol (R09737, EC 2.1.1.201). Catalysed by demethylmenaquinone methyltransferase / 2-methoxy-6-polyprenyl-1,4-benzoquinol methylase: NF868_09070.
Cob(II)yrinate a,c diamide => Adenosyl cobyrinate a,c diamide. 2 ATP + 2 Cob(II)yrinate a,c diamide + [Reduced NADPH---hemoprotein reductase] <=> 2 Triphosphate + 2 Adenosyl cobyrinate a,c diamide + [Oxidized NADPH---hemoprotein reductase] (R12184, EC 2.5.1.17). Catalysed by cob(I)alamin adenosyltransferase: NF868_13975.
D-Fructose 6-phosphate => D-Mannose 6-phosphate. D-Mannose 6-phosphate <=> D-Fructose 6-phosphate (R00772, EC 5.3.1.8). Catalysed by mannose-6-phosphate isomerase: manA (NF868_15075).
D-Glucose 1-phosphate => UDP-glucose. UTP + D-Glucose 1-phosphate <=> Diphosphate + UDP-glucose (R00289, EC 2.7.7.9). Catalysed by UTP--glucose-1-phosphate uridylyltransferase: galU (NF868_15025).
UDP-glucose => UDP-glucuronate. UDP-glucose + H2O + 2 NAD+ <=> UDP-glucuronate + 2 NADH + 2 H+ (R00286, EC 1.1.1.22). Catalysed by UDPglucose 6-dehydrogenase: NF868_14970, NF868_15260.
2-Oxo-3-hydroxy-4-phosphobutanoate <=> O-Phospho-4-hydroxy-L-threonine. O-Phospho-4-hydroxy-L-threonine + 2-Oxoglutarate <=> 2-Oxo-3-hydroxy-4-phosphobutanoate + L-Glutamate (R05085, EC 2.6.1.52). Catalysed by phosphoserine aminotransferase: serC (NF868_04350).
Thiamin monophosphate => Thiamine. Thiamin monophosphate + H2O <=> Thiamine + Orthophosphate (R02135, EC 3.1.3.1). Catalysed by alkaline phosphatase: NF868_04085.
Thiamine => Thiamin diphosphate. ATP + Thiamine <=> AMP + Thiamin diphosphate (R00619, EC 2.7.6.2). Catalysed by thiamine pyrophosphokinase: NF868_06920.
3-Aminopropanal => beta-Alanine. 3-Aminopropanal + NAD+ + H2O <=> beta-Alanine + NADH + H+ (R00904, EC 1.2.1.3). Catalysed by aldehyde dehydrogenase (NAD+): NF868_08340, NF868_15910.
[Lipoyl-carrier protein E2]-N6-octanoyl-L-lysine => Enzyme N6-(dihydrolipoyl)lysine. [Lipoyl-carrier protein E2]-N6-octanoyl-L-lysine + [Fe-S] cluster scaffold protein carrying a [4Fe-4S]2+ cluster + 2 S-Adenosyl-L-methionine + 2 Reduced [2Fe-2S] ferredoxin + 8 H+ <=> Enzyme N6-(dihydrolipoyl)lysine + [Fe-S] cluster scaffold protein + 2 Hydrogen sulfide + 4 Fe2+ + 2 L-Methionine + 2 5'-Deoxyadenosine + 2 Oxidized [2Fe-2S] ferredoxin (R12423, EC 2.8.1.8). Catalysed by lipoyl synthase: lipA.
D-Ribose 5-phosphate + D-Glyceraldehyde 3-phosphate + L-Glutamine => Pyridoxal phosphate. D-Ribose 5-phosphate + D-Glyceraldehyde 3-phosphate + L-Glutamine <=> Pyridoxal phosphate + L-Glutamate + 3 H2O + Orthophosphate (R10089, EC 4.3.3.6). Catalysed by pyridoxal 5'-phosphate synthase pdxS subunit: pdxS (NF868_00085); pyridoxal 5'-phosphate synthase pdxT subunit: pdxT (NF868_00090).
4-Amino-4-deoxychorismate => 4-Aminobenzoate. 4-Amino-4-deoxychorismate <=> 4-Aminobenzoate + Pyruvate (R05553, EC 4.1.3.38). Catalysed by 4-amino-4-deoxychorismate lyase: pabC (NF868_00465).
Phylloquinone => Phylloquinol. Phylloquinone + NADH + H+ <=> Phylloquinol + NAD+ (R03816, EC 1.6.5.2). Catalysed by NAD(P)H dehydrogenase (quinone): NF868_01915, NF868_12170; NAD(P)H dehydrogenase (quinone): NF868_03885, wrbA (NF868_16900); NAD(P)H dehydrogenase (quinone): NF868_07715.
Heme => Heme O. Heme + H2O + trans,trans-Farnesyl diphosphate <=> Heme O + Diphosphate (R07411, EC 2.5.1.141). Catalysed by heme o synthase: cyoE (NF868_06420).
Heme O => Heme A. Heme O + H2O + 2 Acceptor <=> Heme A + 2 Reduced acceptor (R07412, EC 1.17.99.9). Catalysed by heme a synthase: NF868_06415.
GTP => 7,8-Dihydroneopterin 3'-triphosphate. GTP + H2O <=> 7,8-Dihydroneopterin 3'-triphosphate + Formate (R00424, EC 3.5.4.16). Catalysed by GTP cyclohydrolase IA: folE; GTP cyclohydrolase IB: folE2.
7,8-Dihydroneopterin 3'-triphosphate => 6-Pyruvoyltetrahydropterin. 7,8-Dihydroneopterin 3'-triphosphate <=> 6-Pyruvoyltetrahydropterin + Triphosphate (R04286, EC 4.2.3.12). Catalysed by 6-pyruvoyltetrahydropterin/6-carboxytetrahydropterin synthase: queD (NF868_05860).
4-Methyl-5-(2-phosphooxyethyl)thiazole + 4-Amino-5-hydroxymethyl-2-methylpyrimidine diphosphate => Thiamin monophosphate. 4-Amino-5-hydroxymethyl-2-methylpyrimidine diphosphate + 4-Methyl-5-(2-phosphooxyethyl)thiazole <=> Diphosphate + Thiamin monophosphate (R03223, EC 2.5.1.3). Catalysed by thiamine-phosphate pyrophosphorylase: thiE.
Menaquinone => Menaquinol. Menaquinone + H+ + NADH <=> Menaquinol + NAD+ (R02964, EC 1.6.5.2). Catalysed by NAD(P)H dehydrogenase (quinone): NF868_01915, NF868_12170; NAD(P)H dehydrogenase (quinone): NF868_03885, wrbA; NAD(P)H dehydrogenase (quinone): NF868_07715.
NAD+ => NADP+. ATP + NAD+ <=> ADP + NADP+ (R00104, EC 2.7.1.23). Catalysed by NAD+ kinase: NF868_05200, NF868_12115.
Dihydrofolate <=> Folate. Dihydrofolate + NAD+ <=> Folate + NADH + H+ (R02235, EC 1.5.1.3). Catalysed by dihydrofolate reductase: NF868_08625.
Folate => Tetrahydrofolate. Tetrahydrofolate + 2 NAD+ <=> Folate + 2 NADH + 2 H+ (R00937, EC 1.5.1.3). Catalysed by dihydrofolate reductase: NF868_08625.
Tetrahydrofolate <=> THF-L-glutamate. ATP + Tetrahydrofolate + L-Glutamate <=> ADP + Orthophosphate + THF-L-glutamate (R00942, EC 6.3.2.17). Catalysed by dihydrofolate synthase / folylpolyglutamate synthase: NF868_11055.
Folate => Tetrahydrofolate. Tetrahydrofolate + 2 NADP+ <=> Folate + 2 NADPH + 2 H+ (R00940, EC 1.5.1.3). Catalysed by dihydrofolate reductase: NF868_08625.
Dihydrofolate <=> Folate. Dihydrofolate + NADP+ <=> Folate + NADPH + H+ (R02236, EC 1.5.1.3). Catalysed by dihydrofolate reductase: NF868_08625.
Thiamine => 5-(2-Hydroxyethyl)-4-methylthiazole + 4-Amino-5-hydroxymethyl-2-methylpyrimidine. Thiamine + H2O <=> 4-Amino-5-hydroxymethyl-2-methylpyrimidine + 5-(2-Hydroxyethyl)-4-methylthiazole + H+ (R02133, EC 3.5.99.2). Catalysed by thiaminase (transcriptional activator TenA): tenA (NF868_05220).
4-Amino-5-hydroxymethyl-2-methylpyrimidine => 4-Amino-2-methyl-5-(phosphooxymethyl)pyrimidine. ATP + 4-Amino-5-hydroxymethyl-2-methylpyrimidine <=> ADP + 4-Amino-2-methyl-5-(phosphooxymethyl)pyrimidine (R03471, EC 2.7.1.49). Catalysed by hydroxymethylpyrimidine/phosphomethylpyrimidine kinase: thiD.
5-(2-Hydroxyethyl)-4-methylthiazole => 4-Methyl-5-(2-phosphooxyethyl)thiazole. ATP + 5-(2-Hydroxyethyl)-4-methylthiazole <=> ADP + 4-Methyl-5-(2-phosphooxyethyl)thiazole (R04448, EC 2.7.1.50). Catalysed by hydroxyethylthiazole kinase: thiM (NF868_16065).
Enzyme N6-(dihydrolipoyl)lysine <=> Enzyme N6-(lipoyl)lysine. Enzyme N6-(dihydrolipoyl)lysine + NAD+ <=> Enzyme N6-(lipoyl)lysine + NADH + H+ (R07618, EC 1.8.1.4). Catalysed by dihydrolipoyl dehydrogenase: lpdA (NF868_02305), lpdA (NF868_05465), lpdA (NF868_06305), lpdA (NF868_09740).
Pyridoxal <=> Pyridoxal phosphate. ATP + Pyridoxal <=> ADP + Pyridoxal phosphate (R00174, EC 2.7.1.35). Catalysed by pyridoxine kinase: NF868_15925.
L-Methionine => S-Adenosyl-L-methionine. Orthophosphate + Diphosphate + S-Adenosyl-L-methionine <=> ATP + L-Methionine + H2O (R00177, EC 2.5.1.6). Catalysed by S-adenosylmethionine synthetase: metK (NF868_12600).
Nicotinate => Nicotinate D-ribonucleotide. Nicotinate D-ribonucleotide + Diphosphate + ADP + Orthophosphate <=> Nicotinate + 5-Phospho-alpha-D-ribose 1-diphosphate + ATP + H2O + H+ (R01724, EC 6.3.4.21). Catalysed by nicotinate phosphoribosyltransferase: NF868_13465.
Cob(I)alamin => Cobamide coenzyme. ATP + Cob(I)alamin <=> Triphosphate + Cobamide coenzyme (R01492, EC 2.5.1.17). Catalysed by cob(I)alamin adenosyltransferase: NF868_13975.
Pyridoxine <=> Pyridoxine phosphate. ATP + Pyridoxine <=> ADP + Pyridoxine phosphate (R01909, EC 2.7.1.35). Catalysed by pyridoxine kinase: NF868_15925.
L-Cysteine => [Enzyme]-S-sulfanylcysteine. [Enzyme]-cysteine + L-Cysteine <=> [Enzyme]-S-sulfanylcysteine + L-Alanine (R07460, EC 2.8.1.7). Catalysed by cysteine desulfurase: NF868_10785, NF868_10955, NF868_12210.
Octanoic acid => [Lipoyl-carrier protein E2]-N6-octanoyl-L-lysine. ATP + Octanoic acid + Lipoyl-carrier protein E2 <=> [Lipoyl-carrier protein E2]-N6-octanoyl-L-lysine + AMP + Diphosphate (R12429, EC 6.3.1.20). Catalysed by lipoate---protein ligase: NF868_04440.
7,8-Dihydrobiopterin => Tetrahydrobiopterin. Tetrahydrobiopterin + NADP+ <=> 7,8-Dihydrobiopterin + NADPH + H+ (R11765, EC 1.5.1.3). Catalysed by dihydrofolate reductase: NF868_08625.
THF-polyglutamate <=> THF-polyglutamate. ATP + THF-polyglutamate(n) + L-Glutamate <=> ADP + Orthophosphate + THF-polyglutamate(n+1) (R04241, EC 6.3.2.17). Catalysed by dihydrofolate synthase / folylpolyglutamate synthase: NF868_11055.

Modules complete in this genome:
Tetrahydrofolate biosynthesis, GTP => THF (M00126)
Adenine ribonucleotide biosynthesis, IMP => ADP,ATP (M00049)
Pyrimidine ribonucleotide biosynthesis, UMP => UDP/UTP,CDP/CTP (M00052)
C1-unit interconversion, prokaryotes (M00140)
NAD biosynthesis, aspartate => quinolinate => NAD (M00115)
Pantothenate biosynthesis, valine/L-aspartate => pantothenate (M00119)
Coenzyme A biosynthesis, pantothenate => CoA (M00120)
Siroheme biosynthesis, glutamyl-tRNA => siroheme (M00846)
Lipoic acid biosynthesis, animals and bacteria, octanoyl-ACP => dihydrolipoyl-H => dihydrolipoyl-E2 (M00883)
Molybdenum cofactor biosynthesis, GTP => molybdenum cofactor (M00880)
Heme biosynthesis, bacteria, glutamyl-tRNA => coproporphyrin III => heme (M00926)
Pyridoxal phosphate biosynthesis, R5P + glyceraldehyde-3P + glutamine => pyridoxal-P (M00916)
